Organism: Citrobacter freundii ATCC 8090 = MTCC 1658
Category: Metabolite Pathway / Metabolic
Propagated by homology from SMP0653534

## Summary
The metabolism of 1-Acyl-sn-glycero-3-phosphoethanolamine compounds represents a tightly coordinated sequence of biosynthetic and degradative processes that connect lipid metabolism with central carbon pathways such as glycolysis. The pathway typically begins with the formation of glycerol 3-phosphate, generated through the NADPH-dependent reduction of dihydroxyacetone phosphate (DHAP) by glycerol-3-phosphate dehydrogenase, linking the lipid pathway to glycolytic intermediates. This glycerol 3-phosphate then serves as a foundational scaffold for phospholipid biosynthesis. In the first acylation step, glycerol-3-phosphate acyltransferase transfers an acyl group from a corresponding acyl-CoA (such as lauroyl-, myristoyl-, or palmitoyl-CoA) to the sn-1 position, producing a lysophosphatidic acid (LysoPA) species. A second acyl chain, typically unsaturated, is added at the sn-2 position by 1-acylglycerol-3-phosphate O-acyltransferase, forming a fully acylated phosphatidic acid (PA). This PA is then activated by CDP-diglyceride synthetase using cytidine triphosphate (CTP) to yield CDP-diacylglycerol (CDP-DG), a key intermediate in the biosynthesis of phospholipids. Through the action of phosphatidylserine synthase, L-serine is incorporated to form phosphatidylserine (PS), which is subsequently decarboxylated by phosphatidylserine decarboxylase to produce phosphatidylethanolamine (PE). This PE can then undergo N-acylation of its ethanolamine headgroup, catalyzed by phospholipase A1, which transfers an additional acyl group (often saturated) from an acyl-CoA to form 1-Acyl-sn-glycero-3-phosphoethanolamine (N-acyl-PE). At this point, the N-acyl-PE molecule may function as a membrane-associated signaling or structural lipid. However, it can also be routed back into central metabolism. Glycerophosphoryl diester phosphodiesterase hydrolyzes the compound to yield 1-acyl-sn-glycerol 3-phosphate, ethanolamine, and a proton. The liberated ethanolamine is further catabolized by ethanolamine ammonia-lyase, which converts it into acetaldehyde and ammonia. Acetaldehyde is then oxidized by acetaldehyde dehydrogenase in the presence of NAD⁺ and Coenzyme A to form acetyl-CoA, a core metabolic intermediate that feeds directly into the TCA cycle or glycolysis via the acetyl-CoA.

Pathway: 2-Acyl-sn-glycero-3-phosphoglycerol (N-C14:1) metabolism (SMP0679446)